. (ModelSEED/MicrobiomeNotebooks): Phenylalanine, tyrosine and tryptophan biosynthesis
Organism: Agathobacter rectalis ATCC 33656
22 reactions and 19 genes.
The model file names no subsystems; reactions are grouped by the subsystem or pathway that their identifiers have in BiGG, VMH, KEGG or MetaCyc, so a group may be only a fragment of its pathway.

1. ATP:shikimate 3-phosphotransferase (rxn01739_c0), EC 2.7.1.71
   ATP + Shikimate → ADP + H+ + 3-phosphoshikimate  (cytosol)
   Genes: PDNKFB_09665 or PDNKFB_15600

2. Phosphoenolpyruvate:3-phosphoshikimate 5-O-(1-carboxyvinyl)-transferase (rxn02476_c0), EC 2.5.1.19
   Phosphoenolpyruvate + 3-phosphoshikimate ⇌ Phosphate + 5-O--1-Carboxyvinyl-3-phosphoshikimate  (cytosol)
   Genes: PDNKFB_02675

3. 5-O-(1-Carboxyvinyl)-3-phosphoshikimate phosphate-lyase (chorismate-forming) (rxn01255_c0), EC 4.2.3.5
   5-O--1-Carboxyvinyl-3-phosphoshikimate → Phosphate + Chorismate  (cytosol)
   Genes: PDNKFB_03130

4. Chorismate pyruvate-lyase (amino-accepting) (rxn00727_c0), EC 4.1.3.27
   L-Glutamine + Chorismate → Pyruvate + L-Glutamate + H+ + Anthranilate  (cytosol)
   Genes: PDNKFB_14930 and PDNKFB_14935

5. N-(5-Phospho-D-ribosyl)anthranilate:pyrophosphate phosphoribosyl-transferase (rxn00791_c0), EC 2.4.2.18
   Anthranilate + PRPP → PPi + H+ + N-5-phosphoribosyl-anthranilate  (cytosol)
   Genes: PDNKFB_14940

6. N-(5-Phospho-beta-D-ribosyl)anthranilate ketol-isomerase (rxn02508_c0), EC 5.3.1.24
   N-5-phosphoribosyl-anthranilate ⇌ 1-(2-carboxyphenylamino)-1-deoxyribulose 5-phosphate  (cytosol)
   Genes: PDNKFB_10575

7. 1-(2-Carboxyphenylamino)-1-deoxy-D-ribulose-5-phosphate carboxy-lyase(cyclizing) (rxn02507_c0), EC 4.1.1.48
   H+ + 1-(2-carboxyphenylamino)-1-deoxyribulose 5-phosphate → H2O + CO2 + Indoleglycerol phosphate  (cytosol)
   Genes: PDNKFB_14945

8. (1S,2R)-1-C-(indol-3-yl)glycerol 3-phosphate D-glyceraldehyde-3-phosphate-lyase (rxn01682_c0), EC 4.1.2.8, 4.2.1.20
   Indoleglycerol phosphate ⇌ Glyceraldehyde3-phosphate + indol  (cytosol)
   Genes: PDNKFB_14955 and PDNKFB_14950

9. L-serine hydro-lyase (adding indole; L-tryptophan-forming) (rxn00474_c0), EC 4.2.1.122, 4.2.1.20
   L-Serine + indol → H2O + L-Tryptophan  (cytosol)
   Genes: PDNKFB_14955 and PDNKFB_14950

10. Chorismate pyruvatemutase (rxn01256_c0), EC 5.4.99.5
   Chorismate → Prephenate  (cytosol)
   Genes: PDNKFB_02795 or PDNKFB_02795 or PDNKFB_15600

11. Prephenate:NAD+ oxidoreductase(decarboxylating) (rxn01268_c0), EC 1.3.1.12
   NAD + Prephenate → NADH + CO2 + p-hydroxyphenylpyruvate  (cytosol)
   Genes: PDNKFB_02680 or PDNKFB_02675

12. Prephenate:NADP+ oxidoreductase(decarboxylating) (rxn01269_c0), EC 1.3.1.13
   NADP + Prephenate → NADPH + CO2 + p-hydroxyphenylpyruvate  (cytosol)
   Genes: PDNKFB_02680

13. prephenate hydro-lyase (decarboxylating; phenylpyruvate-forming) (rxn01000_c0), EC 4.2.1.51, 4.2.1.91
   H+ + Prephenate → H2O + CO2 + Phenylpyruvate  (cytosol)
   Genes: PDNKFB_02795 or PDNKFB_02795 or PDNKFB_15600

14. L-arogenate:2-oxoglutarate aminotransferase (rxn01270_c0), EC 2.6.1.57, 2.6.1.78
   Oxaloacetate + Pretyrosine ⇌ L-Aspartate + Prephenate  (cytosol)
   Genes: PDNKFB_09255

15. chorismate pyruvate-lyase (amino-accepting; anthranilate-forming) (rxn00726_c0), EC 4.1.3.27
   NH3 + Chorismate → H2O + Pyruvate + H+ + Anthranilate  (cytosol)
   Genes: PDNKFB_14930 and PDNKFB_14935

16. Shikimate:NADP+ 3-oxidoreductase (rxn01740_c0), EC 1.1.1.25, 1.1.1.282
   NADP + Shikimate ⇌ NADPH + H+ + 3-Dehydroshikimate  (cytosol)
   Genes: PDNKFB_15540 or PDNKFB_15565 or PDNKFB_15540 or PDNKFB_15565

17. shikimate:NAD+ 3-oxidoreductase (rxn04662_c0), EC 1.1.1.-, 1.1.1.282
   NAD + Shikimate ⇌ NADH + H+ + 3-Dehydroshikimate  (cytosol)
   Genes: PDNKFB_15540 or PDNKFB_15565

18. L-quinate:NAD+ 3-oxidoreductase (rxn01363_c0), EC 1.1.1.24, 1.1.1.282
   NAD + Quinate ⇌ NADH + H+ + 5-Dehydroquinate  (cytosol)
   Genes: PDNKFB_15540 or PDNKFB_15565

19. 3-Dehydroquinate hydro-lyase (rxn02213_c0), EC 4.2.1.10
   5-Dehydroquinate → H2O + 3-Dehydroshikimate  (cytosol)
   Genes: PDNKFB_15575

20. L-quinate:NADP+ 3-oxidoreductase (rxn04661_c0), EC 1.1.1.282
   NADP + Quinate ⇌ NADPH + H+ + 5-Dehydroquinate  (cytosol)
   Genes: PDNKFB_15540 or PDNKFB_15565

21. Phosphoenolpyruvate:D-erythrose-4-phosphate C-(1-carboxyvinyl)transferase (phosphate hydrolysing, 2-carboxy-2-oxoethyl-forming) (rxn01332_c0), EC 2.5.1.54, 4.1.2.15
   H2O + Phosphoenolpyruvate + D-Erythrose4-phosphate → Phosphate + DAHP  (cytosol)
   Genes: PDNKFB_02050

22. 2-Dehydro-3-deoxy-D-arabino-heptonate 7-phosphate phosphate-lyase (cyclyzing) (rxn02212_c0), EC 4.2.3.4
   DAHP → Phosphate + 5-Dehydroquinate  (cytosol)
   Genes: PDNKFB_04970

Genes: PDNKFB_14955, PDNKFB_14950, PDNKFB_09665, PDNKFB_15600, PDNKFB_02680, PDNKFB_02675, PDNKFB_04970, PDNKFB_14930, PDNKFB_14935, PDNKFB_02795, PDNKFB_15540, PDNKFB_15565, PDNKFB_03130, PDNKFB_09255, PDNKFB_10575, PDNKFB_14940, PDNKFB_15575, PDNKFB_02050, PDNKFB_14945